SRR9220585.asm1 (Gibbons-Lab/2021_microbiome_course_data): Sterol Biosynthesis
Organism: an organism or community that the file does not name
4 reactions and 1 gene.
The model file names no subsystems; reactions are grouped by the subsystem or pathway that their identifiers have in BiGG, VMH, KEGG or MetaCyc, so a group may be only a fragment of its pathway.

reaction | equation | compartment | EC | gene rule | PMID
HMGCOAR: Hydroxymethylglutaryl CoA reductase | CoA + R Mevalonate + 2 NADP+ <=> 2 H+ + Hydroxymethylglutaryl CoA + 2 NADPH | cytosol | 1.1.1.34 | - | -
MEVK1: Mevalonate kinase  atp | ATP + R Mevalonate => R 5 Phosphomevalonate + ADP + H+ | cytosol | 2.7.1.36 | k141_1940_3 | -
PMEVK: Phosphomevalonate kinase | R 5 Phosphomevalonate + ATP => R 5 Diphosphomevalonate + ADP | cytosol | 2.7.4.2 | - | -
DPMVD: Diphosphomevalonate decarboxylase | R 5 Diphosphomevalonate + ATP => ADP + CO2 + Isopentenyl diphosphate + Phosphate | cytosol | 4.1.1.33 | - | -